AGORA 1.03 Citrobacter koseri ATCC BAA-895: Pyrimidine catabolism
Organism: Citrobacter koseri ATCC BAA-895
12 reactions and 7 genes.

1. Beta-Ureidopropionase (D-3-Amino-Isobutanoate Forming) (BUP2)
   3-Ureidoisobutyrate + H2O + 2 H+ -> D-3-Amino-isobutanoate + CO2 + Ammonium  (cytosol)
   Genes: 6666666.58943.peg.2539

2. DUTP Diphosphatase (DUTPDP), EC 3.6.1.-, 3.6.1.23, 3.6.1.9
   dUTP + H2O -> dUMP + H+ + Diphosphate  (cytosol)
   Genes: 6666666.58943.peg.4388

3. 5-Nucleotidase (dUMP) (NTD1), EC 3.1.3.5, 3.1.3.89
   dUMP + H2O -> Deoxyuridine + phosphate  (cytosol)
   Genes: 6666666.58943.peg.2293 or 6666666.58943.peg.3543

4. 5-Nucleotidase (UMP) (NTD2), EC 3.1.3.5
   H2O + UMP -> phosphate + Uridine  (cytosol)
   Genes: 6666666.58943.peg.2293

5. Pyrimidine-Nucleoside Phosphorylase (Uracil) (PYNP2r), EC 2.4.2.2, 2.4.2.3
   phosphate + Uridine <-> alpha-D-Ribose 1-phosphate + uracil  (cytosol)
   Genes: 6666666.58943.peg.146

6. 5-Nucleotidase (dCMP) (NTD3), EC 3.1.3.5, 3.1.3.89
   dCMP + H2O -> Deoxycytidine + phosphate  (cytosol)
   Genes: 6666666.58943.peg.2293

7. Deoxycytidine Deaminase (DCYTD), EC 3.5.4.5
   Deoxycytidine + H2O + H+ -> Deoxyuridine + Ammonium  (cytosol)
   Genes: 6666666.58943.peg.565

8. 5-Nucleotidase (CMP) (NTD4), EC 3.1.3.5, 3.1.3.91
   CMP + H2O -> Cytidine + phosphate  (cytosol)
   Genes: 6666666.58943.peg.2293

9. Cytidine Deaminase (CYTD), EC 3.5.4.5
   Cytidine + H2O + H+ -> Ammonium + Uridine  (cytosol)
   Genes: 6666666.58943.peg.565

10. 5-Nucleotidase (dTMP) (NTD5), EC 3.1.3.35, 3.1.3.5, 3.1.3.89
   dTMP + H2O -> phosphate + Thymidine  (cytosol)
   Genes: 6666666.58943.peg.2293

11. Thymidine Phosphorylase (TMDPP), EC 2.4.2.2, 2.4.2.4
   phosphate + Thymidine <-> 2-Deoxy-D-ribose 1-phosphate + Thymine  (cytosol)
   Genes: 6666666.58943.peg.2949

12. B-Ureidopropionase (UPPN), EC 3.5.1.6
   N-carbamoyl-beta-alaninate + H2O + 2 H+ -> beta-alanine + CO2 + Ammonium  (cytosol)
   Genes: 6666666.58943.peg.2539